765963.4 (emmamglass/PATHGENN): genome-scale metabolic model of Helicobacter pylori PeCan4
File 765963.4.sbml in the GitHub repository emmamglass/PATHGENN.

The model has 760 reactions, 852 metabolites and 453 genes. Metabolites by compartment: cytosol 814, extracellular 38.
The model file names no subsystems; reactions are grouped by the subsystem or pathway that their identifiers have in BiGG, VMH, KEGG or MetaCyc, so a group may be only a fragment of its pathway.

Subsystems (reactions, genes):
- Reactions with no subsystem: 76, 61
- Purine metabolism: 59, 39
- Exchange and demand reactions: 43, 0
- Pyrimidine metabolism: 42, 33
- Fatty acid biosynthesis: 39, 11
- Transport: 35, 0
- Phenylalanine, tyrosine and tryptophan biosynthesis: 19, 22
- Cysteine and methionine metabolism: 19, 23
- Ubiquinone and other terpenoid-quinone biosynthesis: 19, 13
- Lipopolysaccharide biosynthesis: 19, 18
- Arginine and proline metabolism: 18, 15
- Glycine, serine and threonine metabolism: 18, 17
- Amino sugar and nucleotide sugar metabolism: 17, 13
- Glycolysis / Gluconeogenesis: 16, 21
- Folate biosynthesis: 16, 14
- Glycerophospholipid metabolism: 15, 10
- Pentose phosphate pathway: 14, 14
- Alanine, aspartate and glutamate metabolism: 14, 14
- Porphyrin and chlorophyll metabolism: 13, 14
- Terpenoid backbone biosynthesis: 10, 9
- Thiamine metabolism: 10, 9
- Lysine biosynthesis: 10, 11
- Pantothenate and CoA biosynthesis: 10, 7
- Nicotinate and nicotinamide metabolism: 10, 11
- Glutathione metabolism: 9, 5
- Riboflavin metabolism: 8, 6
- Citrate cycle (TCA cycle): 7, 8
- Fructose and mannose metabolism: 7, 7
- Propanoate metabolism: 7, 11
- Valine, leucine and isoleucine degradation: 7, 2
- Phenylalanine metabolism: 6, 7
- Selenocompound metabolism: 6, 13
- Peptidoglycan biosynthesis: 6, 8
- Biotin metabolism: 6, 5
- Glyoxylate and dicarboxylate metabolism: 6, 11
- Pyruvate metabolism: 6, 8
- Methane metabolism: 5, 5
- Valine, leucine and isoleucine biosynthesis: 5, 1
- Nitrogen metabolism: 4, 7
- Aminobenzoate degradation: 4, 5
- Vitamin B6 metabolism: 4, 4
- One carbon pool by folate: 4, 4
- Drug metabolism - other enzymes: 4, 4
- Starch and sucrose metabolism: 4, 3
- D-Glutamine and D-glutamate metabolism: 3, 3
- Nitrotoluene degradation: 3, 2
- Taurine and hypotaurine metabolism: 3, 5
- Ether lipid metabolism: 3, 2
- Glycerolipid metabolism: 3, 4
- Monoterpenoid biosynthesis: 3, 1
- Drug metabolism - cytochrome P450: 3, 1
- Lysine degradation: 3, 0
- Sulfur metabolism: 2, 2
- Cyanoamino acid metabolism: 2, 2
- Aminoacyl-tRNA biosynthesis: 2, 3
- Streptomycin biosynthesis: 2, 2
- Carbon fixation in photosynthetic organisms: 2, 2
- Tryptophan metabolism: 2, 4
- D-Alanine metabolism: 2, 2
- beta-Alanine metabolism: 2, 3
- molybdenum cofactor biosynthesis: 2, 3
- Fatty Acid Degradation: 2, 2
- Chloroalkane and chloroalkene degradation: 2, 3
- Phenylpropanoid biosynthesis: 2, 1
- Naphthalene degradation: 2, 1
- Tyrosine metabolism: 2, 1
- cyanate degradation: 1, 3
- Sphingolipid metabolism: 1, 1
- Steroid hormone biosynthesis: 1, 1
- Synthesis and degradation of ketone bodies: 1, 3
- S-methyl-5'-thioadenosine degradation III: 1, 1
- trehalose degradation I (low osmolarity): 1, 1
- base-degraded thiamine salvage: 1, 1
- Pentose and glucuronate interconversions: 1, 1
- Biosynthesis of unsaturated fatty acids: 1, 2
- Biosynthesis of ansamycins: 1, 1
- Fatty acid elongation: 1, 1
- Limonene and pinene degradation: 1, 1
- Inositol phosphate metabolism: 1, 1
- Galactose metabolism: 1, 1
- superpathway of (Kdo)2-lipid A biosynthesis: 1, 1
- beta-alanine biosynthesis II: 1, 2
- superpathway of seleno-compound metabolism: 1, 1
- Kdo transfer to lipid IVA III (Chlamydia): 1, 3
- enterobacterial common antigen biosynthesis: 1, 1
- Glycosphingolipid biosynthesis - ganglio series: 1, 1
- Styrene degradation: 1, 2
- Benzoate degradation: 1, 1
- Xylene degradation: 1, 1
- Metabolism of xenobiotics by cytochrome P450: 1, 1
- Retinol metabolism: 1, 1
- benzoyl-CoA degradation I (aerobic): 1, 1
- vanillin biosynthesis I: 1, 0
- L-lysine fermentation to acetate and butanoate: 1, 0
- Toluene degradation: 1, 0
- iron reduction and absorption: 1, 0
- pyruvate fermentation to ethanol II: 1, 0
- C4 photosynthetic carbon assimilation cycle, NAD-ME type: 1, 0

Biomass reaction Biomass Reaction: 0.4 Protein biosynthesis + 0.15 RNA transcription + 0.05 DNA replication + 0.05 Lipid + 0.2 Cofactor Pool + 20 H2O + 20 ATP => Biomass + 20 ADP + 20 Phosphate